AGORA2 Streptococcus pneumoniae GA41317: Heme synthesis
Organism: Streptococcus pneumoniae GA41317
7 reactions and 2 genes.

1. Ferrochelatase, Cytosol (FCLTc)
   Fe2+ + Protoporphyrin -> 2 H+ + Protoheme  (cytosol)
   Genes: SPAR69_RS08835

2. glutamate-1-semialdehyde aminotransferase (G1SAT), EC 5.4.3.8
   L-Glutamate 1-semialdehyde <-> 5-Amino-4-oxopentanoate  (cytosol)

3. Porphobilinogen Synthase (PPBNGS), EC 4.2.1.24
   2 5-Amino-4-oxopentanoate -> 2 H2O + H+ + Porphobilinogen  (cytosol)

4. Hydroxymethylbilane Synthase (HMBS), EC 2.5.1.61, 4.3.1.8
   H2O + 4 Porphobilinogen -> Hydroxymethylbilane + 4 Ammonium  (cytosol)

5. Uroporphyrinogen-Iii Synthase (UPP3S), EC 4.2.1.75
   Hydroxymethylbilane -> H2O + Uroporphyrinogen III  (cytosol)

6. Uroporphyrinogen Decarboxylase (Uroporphyrinogen Iii) (UPPDC1), EC 4.1.1.37
   4 H+ + Uroporphyrinogen III -> 4 CO2 + Coproporphyrinogen III  (cytosol)

7. Coproporphyrinogen Oxidase (O2 Required) (CPPPGO), EC 1.3.3.3
   Coproporphyrinogen III + 2 H+ + O2 -> 2 CO2 + 2 H2O + Protoporphyrinogen IX  (cytosol)
   Genes: SPAR69_RS09935